# O-Antigen nucleotide sugar biosynthesis - Halobacterium sp. GSL-19
KEGG pathway hags00541
Organism: Halobacterium sp. GSL-19 (Prokaryotes > Archaea > Methanobacteriota > Halobacterium)
Derived from the reference map by orthology, which does not show that the pathway is active here.
Class: Metabolism > Glycan biosynthesis and metabolism

UDP-GalNAcA biosynthesis, UDP-GlcNAc => UDP-GalNAcA (module M01036, partly present)
1) UDP-N-acetyl-alpha-D-glucosamine => UDP-N-acetyl-2-amino-2-deoxy-D-glucuronate. Reaction R00421. No gene is listed for this step.
2) UDP-N-acetyl-2-amino-2-deoxy-D-glucuronate <=> UDP-N-acetyl-D-galactosaminuronic acid (R08706, EC 5.1.3.45). Catalysed by UDP-N-acetylglucosamine/UDP-N-acetyl-alpha-D-glucosaminouronate 4-epimerase: JT689_01765.
3) From the substrate of step 1: UDP-N-acetyl-alpha-D-glucosamine <=> UDP-N-acetyl-D-galactosamine (R00418, EC 5.1.3.7). Catalysed by UDP-N-acetylglucosamine/UDP-N-acetyl-alpha-D-glucosaminouronate 4-epimerase: JT689_01765.
4) UDP-N-acetyl-D-galactosamine => UDP-N-acetyl-D-galactosaminuronic acid. Reaction R06894. No gene is listed for this step.

Further reactions
  UDP-glucose => UDP-glucuronate. UDP-glucose + H2O + 2 NAD+ <=> UDP-glucuronate + 2 NADH + 2 H+ (R00286, EC 1.1.1.22). Catalysed by UDPglucose 6-dehydrogenase: JT689_05530.
  D-Glucose 1-phosphate => dTDP-glucose. dTTP + D-Glucose 1-phosphate <=> Diphosphate + dTDP-glucose (R02328, EC 2.7.7.24). Catalysed by glucose-1-phosphate thymidylyltransferase: JT689_01695, JT689_02935, JT689_05560, JT689_05605; UDP-N-acetylglucosamine diphosphorylase / glucose-1-phosphate thymidylyltransferase / UDP-N-acetylgalactosamine diphosphorylase / glucosamine-1-phosphate N-acetyltransferase / galactosamine-1-phosphate N-acetyltransferase: JT689_01700.
  D-Mannose 1-phosphate <=> GDP-mannose. GTP + D-Mannose 1-phosphate <=> Diphosphate + GDP-mannose (R00885, EC 2.7.7.13). Catalysed by mannose-1-phosphate guanylyltransferase: JT689_10055.
  N-Acetyl-alpha-D-glucosamine 1-phosphate => UDP-N-acetyl-alpha-D-glucosamine. UTP + N-Acetyl-alpha-D-glucosamine 1-phosphate <=> Diphosphate + UDP-N-acetyl-alpha-D-glucosamine (R00416, EC 2.7.7.23). Catalysed by UDP-N-acetylglucosamine diphosphorylase / glucose-1-phosphate thymidylyltransferase / UDP-N-acetylgalactosamine diphosphorylase / glucosamine-1-phosphate N-acetyltransferase / galactosamine-1-phosphate N-acetyltransferase: JT689_01700.
